# Metabolic pathways - Lysobacter antibioticus 76 (part 6 of 8)
KEGG pathway lab01100
Organism: Lysobacter antibioticus 76 (Prokaryotes > Bacteria > other Gammaproteobacteria > Lysobacter)
Derived from the reference map by orthology, which does not show that the pathway is active here.

Further reactions
- gamma-L-Glutamylputrescine <=> gamma-Glutamyl-gamma-aminobutyraldehyde. gamma-L-Glutamylputrescine + H2O + Oxygen <=> gamma-Glutamyl-gamma-aminobutyraldehyde + Ammonia + Hydrogen peroxide (R07415, EC 1.4.3.-). Catalysed by gamma-glutamylputrescine oxidase: LA76x_2326.
- L-Tyrosine <=> 3,4-Dihydroxy-L-phenylalanine. L-Tyrosine + Oxygen <=> 3,4-Dihydroxy-L-phenylalanine + H2O (R00731, EC 1.14.18.1). Catalysed by tyrosinase: LA76x_3129.
- (S)-Malate <=> Pyruvate + CO2. (S)-Malate + NADP+ <=> Pyruvate + CO2 + NADPH + H+ (R00216, EC 1.1.1.40). Catalysed by malate dehydrogenase (oxaloacetate-decarboxylating)(NADP+): LA76x_4510.
- UDP-alpha-D-galactose <=> UDP-glucose. UDP-glucose <=> UDP-alpha-D-galactose (R00291, EC 5.1.3.2). Catalysed by UDP-glucose 4-epimerase: galE (LA76x_1670), galE (LA76x_2672).
- 2-Oxo-2,3-dihydrofuran-5-acetate <=> 3-Oxoadipate. 2-Oxo-2,3-dihydrofuran-5-acetate + H2O <=> 3-Oxoadipate (R02991, EC 3.1.1.24). Catalysed by 3-oxoadipate enol-lactonase: pcaD (LA76x_0670).
- sn-Glycerol 3-phosphate <=> 1-Acyl-sn-glycerol 3-phosphate. sn-Glycerol 3-phosphate + Acyl-CoA <=> 1-Acyl-sn-glycerol 3-phosphate + CoA (R00851, EC 2.3.1.15). Catalysed by glycerol-3-phosphate O-acyltransferase: plsB (LA76x_0127).
- 1,2-Diacyl-sn-glycerol <=> Triacylglycerol. Triacylglycerol + CoA <=> 1,2-Diacyl-sn-glycerol + Acyl-CoA (R02251, EC 2.3.1.20). Catalysed by wax synthase / diacylglycerol O-acyltransferase: LA76x_2583.
- (S)-1-Pyrroline-5-carboxylate <=> L-Proline. L-Proline + NAD+ <=> (S)-1-Pyrroline-5-carboxylate + NADH + H+ (R01248, EC 1.5.1.2). Catalysed by pyrroline-5-carboxylate reductase: proC.
- 3-(Methylthio)propanoyl-CoA <=> 3-(Methylthio)acryloyl-CoA. 3-(Methylthio)propanoyl-CoA + Acceptor <=> 3-(Methylthio)acryloyl-CoA + Reduced acceptor (R11130, EC 1.3.99.41). Catalysed by 3-(methylsulfanyl)propanoyl-CoA dehydrogenase: LA76x_1769.
- L-Ornithine <=> D-Ornithine (R00672, EC 5.1.1.10). Catalysed by amino-acid racemase: LA76x_0057.
- L-Arogenate <=> L-Phenylalanine. L-Arogenate <=> L-Phenylalanine + H2O + CO2 (R00691, EC 4.2.1.51). Catalysed by chorismate mutase / prephenate dehydratase: pheA.
- N-Acetyl-D-glucosamine <=> N-Acetyl-D-glucosamine 6-phosphate. ATP + N-Acetyl-D-glucosamine <=> ADP + N-Acetyl-D-glucosamine 6-phosphate (R01201, EC 2.7.1.59). Catalysed by N-acetylglucosamine kinase: LA76x_1663.
- O-Acetyl-L-serine + Hydrogen sulfide <=> L-Cysteine. O-Acetyl-L-serine + Hydrogen sulfide <=> L-Cysteine + Acetate (R00897, EC 2.5.1.47). Catalysed by cysteine synthase: cysK (LA76x_1371), cysK (LA76x_1595).
- Sphingosine 1-phosphate <=> Ethanolamine phosphate. Sphingosine 1-phosphate <=> Ethanolamine phosphate + Hexadecenal (R06516, EC 4.1.2.27). Catalysed by sphinganine-1-phosphate aldolase: LA76x_2694.
- D-Glucose 1-phosphate <=> D-Glucose 6-phosphate (R08639, EC 5.4.2.2). Catalysed by phosphomannomutase / phosphoglucomutase: LA76x_4631.
- Hexadecanoic acid <=> Palmitoyl-CoA. ATP + Hexadecanoic acid + CoA <=> AMP + Palmitoyl-CoA + Diphosphate (R01280, EC 6.2.1.3). Catalysed by long-chain-fatty-acid---CoA ligase: fadD (LA76x_2793).
- Ubiquinone + NADH + H+ => Ubiquinol + NAD+. Ubiquinone + NADH + H+ + 4 H+ <=> Ubiquinol + NAD+ + 4 H+ (R11945, EC 7.1.1.2). Catalysed by NADH-quinone oxidoreductase subunit A: LA76x_2986; NADH-quinone oxidoreductase subunit B: LA76x_2985; NADH-quinone oxidoreductase subunit C: nuoC (LA76x_2984); NADH-quinone oxidoreductase subunit D: nuoD (LA76x_2983); NADH-quinone oxidoreductase subunit E: nuoE (LA76x_2982); NADH-quinone oxidoreductase subunit F: nuoF (LA76x_2981); NADH-quinone oxidoreductase subunit G: nuoG (LA76x_2980); NADH-quinone oxidoreductase subunit H: LA76x_2979; NADH-quinone oxidoreductase subunit I: LA76x_2978; NADH-quinone oxidoreductase subunit J: LA76x_2977; NADH-quinone oxidoreductase subunit K: nuoK (LA76x_2976); NADH-quinone oxidoreductase subunit L: LA76x_2975; NADH-quinone oxidoreductase subunit M: LA76x_2974; NADH-quinone oxidoreductase subunit N: LA76x_2973.
- D-Ribose 5-phosphate <=> 5-Phospho-alpha-D-ribose 1-diphosphate. ATP + D-Ribose 5-phosphate <=> AMP + 5-Phospho-alpha-D-ribose 1-diphosphate (R01049, EC 2.7.6.1). Catalysed by ribose-phosphate pyrophosphokinase: prs (LA76x_2897), prs (LA76x_3953).
- 2-Oxoadipate <=> Glutaryl-CoA. 2-Oxoadipate + CoA + NAD+ <=> Glutaryl-CoA + CO2 + NADH + H+ (R01933, EC 1.2.1.-). Catalysed by dihydrolipoyl dehydrogenase: lpdA; 2-oxoglutarate dehydrogenase E2 component (dihydrolipoamide succinyltransferase): sucB.
- Malonyl-[acyl-carrier protein] + Hexadecanoyl-[acp] <=> 3-Oxostearoyl-[acp]. Hexadecanoyl-[acp] + Malonyl-[acyl-carrier protein] <=> 3-Oxostearoyl-[acp] + Acyl-carrier protein + CO2 (R07762, EC 2.3.1.179, 2.3.1.41). Catalysed by 3-oxoacyl-[acyl-carrier-protein] synthase I: LA76x_0263; 3-oxoacyl-[acyl-carrier-protein] synthase II: fabF.
- 3-Oxostearoyl-[acp] <=> (3R)-3-Hydroxyoctadecanoyl-[acyl-carrier protein]. 3-Oxostearoyl-[acp] + NADPH + H+ <=> (3R)-3-Hydroxyoctadecanoyl-[acyl-carrier protein] + NADP+ (R07763, EC 1.1.1.100). Catalysed by 3-oxoacyl-[acyl-carrier protein] reductase: LA76x_0259, LA76x_0822, LA76x_2559, LA76x_2952, fabG.
- (3R)-3-Hydroxyoctadecanoyl-[acyl-carrier protein] <=> (2E)-Octadecenoyl-[acp]. (3R)-3-Hydroxyoctadecanoyl-[acyl-carrier protein] <=> (2E)-Octadecenoyl-[acp] + H2O (R07764, EC 2.3.1.-, 4.2.1.-). Catalysed by 3-hydroxyacyl-[acyl-carrier-protein] dehydratase: fabZ.
- Retinol <=> Retinal. Retinol + NAD+ <=> Retinal + NADH + H+ (R02124, EC 1.1.1.1). Catalysed by S-(hydroxymethyl)glutathione dehydrogenase / alcohol dehydrogenase: LA76x_4540; alcohol dehydrogenase, propanol-preferring: adhA (LA76x_2914).
- CoA <=> Acyl-carrier protein. CoA + Apo-[acyl-carrier protein] <=> Adenosine 3',5'-bisphosphate + Acyl-carrier protein (R01625, EC 2.7.8.7, 2.7.8.-). Catalysed by enterobactin synthetase component D / holo-[acyl-carrier protein] synthase: LA76x_5122; 4'-phosphopantetheinyl transferase: LA76x_0216.
- Pantetheine 4'-phosphate <=> Dephospho-CoA. Dephospho-CoA + H2O <=> Pantetheine 4'-phosphate + AMP (R03036, EC 3.6.1.9). Catalysed by nucleoside triphosphate diphosphatase: mazG (LA76x_4063).
- Acetoacetyl-CoA <=> Acetoacetate. Succinyl-CoA + Acetoacetate <=> Succinate + Acetoacetyl-CoA (R00410, EC 2.8.3.5). Catalysed by 3-oxoacid CoA-transferase subunit A: LA76x_1090; 3-oxoacid CoA-transferase subunit B: LA76x_1091.
- (S)-3-Hydroxybutanoyl-CoA <=> (R)-3-Hydroxybutanoyl-CoA (R03276, EC 5.1.2.3). Catalysed by 3-hydroxyacyl-CoA dehydrogenase / enoyl-CoA hydratase / 3-hydroxybutyryl-CoA epimerase: LA76x_3491.
- (R)-3-Hydroxybutanoyl-CoA <=> Poly-beta-hydroxybutyrate. n (R)-3-Hydroxybutanoyl-CoA <=> Poly-beta-hydroxybutyrate + n CoA (R04254, EC 2.3.1.304). Catalysed by poly[(R)-3-hydroxyalkanoate] polymerase subunit PhaC: phaC (LA76x_2372); poly[(R)-3-hydroxyalkanoate] polymerase subunit PhaE: phaE (LA76x_2371).
- Poly-beta-hydroxybutyrate <=> (R)-3-((R)-3-Hydroxybutanoyloxy)butanoate. Poly-beta-hydroxybutyrate + H2O <=> Poly[(R)-3-hydroxybutanoate]x + (R)-3-((R)-3-Hydroxybutanoyloxy)butanoate (R05118, EC 3.1.1.75). Catalysed by poly(3-hydroxybutyrate) depolymerase: phaZ (LA76x_3747).
- (R)-3-((R)-3-Hydroxybutanoyloxy)butanoate <=> (R)-3-Hydroxybutanoate. (R)-3-((R)-3-Hydroxybutanoyloxy)butanoate + H2O <=> 2 (R)-3-Hydroxybutanoate (R00048, EC 3.1.1.22). Catalysed by hydroxybutyrate-dimer hydrolase: LA76x_2936.
- Crotonoyl-CoA <=> Butanoyl-CoA. Butanoyl-CoA + NAD+ <=> Crotonoyl-CoA + NADH + H+ (R01171, EC 1.3.1.44). Catalysed by enoyl-[acyl-carrier protein] reductase / trans-2-enoyl-CoA reductase (NAD+): LA76x_0662.
- Episterol <=> 5,7,24(28)-Ergostatrienol. Episterol + 2 Ferrocytochrome b5 + Oxygen + 2 H+ <=> 5,7,24(28)-Ergostatrienol + 2 Ferricytochrome b5 + 2 H2O (R07505). Catalysed by Delta7-sterol 5-desaturase: LA76x_0977.
- 3-Oxopropanoate <=> beta-Alanine. beta-Alanine + 2-Oxoglutarate <=> 3-Oxopropanoate + L-Glutamate (R00908, EC 2.6.1.55). Catalysed by taurine---2-oxoglutarate transaminase: LA76x_4366.
- Propanoyl-CoA <=> 2-Methylacetoacetyl-CoA. Propanoyl-CoA + Acetyl-CoA <=> CoA + 2-Methylacetoacetyl-CoA (R00927, EC 2.3.1.16). Catalysed by acetyl-CoA acyltransferase: LA76x_2328.
- Propanoyl-CoA <=> Enzyme N6-(S-propyldihydrolipoyl)lysine. Propanoyl-CoA + Enzyme N6-(dihydrolipoyl)lysine <=> CoA + Enzyme N6-(S-propyldihydrolipoyl)lysine (R10998, EC 2.3.1.168). Catalysed by 2-oxoisovalerate dehydrogenase E2 component (dihydrolipoyl transacylase): LA76x_1007.
- L-Glutamate <=> L-Glutamine. L-Glutamine + H2O <=> L-Glutamate + Ammonia (R00256, EC 3.5.1.2, 6.3.5.5). Catalysed by glutaminase: glsA (LA76x_0882); carbamoyl-phosphate synthase large subunit: carB; carbamoyl-phosphate synthase small subunit: carA.
- 2-Oxoglutaramate <=> 2-Oxoglutarate. 2-Oxoglutaramate + H2O <=> 2-Oxoglutarate + Ammonia (R00269, EC 3.5.1.3). Catalysed by omega-amidase: LA76x_2423.
- 2-Oxoglutarate <=> L-Glutamate. 2 L-Glutamate + NADP+ <=> L-Glutamine + 2-Oxoglutarate + NADPH + H+ (R00114, EC 1.4.1.13). Catalysed by glutamate synthase (NADPH) large chain: LA76x_0092; glutamate synthase (NADPH) small chain: gltD.
- L-Glutamate <=> (S)-1-Pyrroline-5-carboxylate. (S)-1-Pyrroline-5-carboxylate + NAD+ + 2 H2O <=> L-Glutamate + NADH + H+ (R00707, EC 1.2.1.88). Catalysed by RHH-type transcriptional regulator, proline utilization regulon repressor / proline dehydrogenase / delta 1-pyrroline-5-carboxylate dehydrogenase: LA76x_4601.
- 2-Oxoglutarate <=> L-Glutamate. L-Glutamate + NAD+ + H2O <=> 2-Oxoglutarate + Ammonia + NADH + H+ (R00243, EC 1.4.1.2). Catalysed by glutamate dehydrogenase: gdhB (LA76x_2527).
- Glyoxylate <=> Glycolate. Glycolate + NADP+ <=> Glyoxylate + NADPH + H+ (R00465, EC 1.1.1.79). Catalysed by glyoxylate/hydroxypyruvate/2-ketogluconate reductase: LA76x_3004.
- (4R)-4-Hydroxy-2-oxoglutarate <=> L-erythro-4-Hydroxyglutamate. L-erythro-4-Hydroxyglutamate + 2-Oxoglutarate <=> (4R)-4-Hydroxy-2-oxoglutarate + L-Glutamate (R05052, EC 2.6.1.1). Catalysed by aspartate aminotransferase: LA76x_3890.
- L-erythro-4-Hydroxyglutamate <=> L-1-Pyrroline-3-hydroxy-5-carboxylate. L-1-Pyrroline-3-hydroxy-5-carboxylate + NAD+ + 2 H2O <=> L-erythro-4-Hydroxyglutamate + NADH + H+ (R04444, EC 1.2.1.88). Catalysed by RHH-type transcriptional regulator, proline utilization regulon repressor / proline dehydrogenase / delta 1-pyrroline-5-carboxylate dehydrogenase: LA76x_4601.
- L-erythro-4-Hydroxyglutamate <=> L-1-Pyrroline-3-hydroxy-5-carboxylate. L-1-Pyrroline-3-hydroxy-5-carboxylate + NADP+ + 2 H2O <=> L-erythro-4-Hydroxyglutamate + NADPH + H+ (R04445, EC 1.2.1.88). Catalysed by RHH-type transcriptional regulator, proline utilization regulon repressor / proline dehydrogenase / delta 1-pyrroline-5-carboxylate dehydrogenase: LA76x_4601.
- L-erythro-4-Hydroxyglutamate <=> L-4-Hydroxyglutamate semialdehyde. L-erythro-4-Hydroxyglutamate + NADH + H+ <=> L-4-Hydroxyglutamate semialdehyde + NAD+ + H2O (R05051, EC 1.2.1.88). Catalysed by RHH-type transcriptional regulator, proline utilization regulon repressor / proline dehydrogenase / delta 1-pyrroline-5-carboxylate dehydrogenase: LA76x_4601.
- Glyoxylate <=> Glycolate. Glycolate + Acceptor <=> Glyoxylate + Reduced acceptor (R00476, EC 1.1.99.14). Catalysed by glycolate dehydrogenase iron-sulfur subunit: LA76x_1054.
- Glycine <=> L-2-Amino-3-oxobutanoic acid. Acetyl-CoA + Glycine <=> CoA + L-2-Amino-3-oxobutanoic acid (R00371, EC 2.3.1.29). Catalysed by glycine C-acetyltransferase: kbl (LA76x_3852).
- L-Threonine <=> L-2-Amino-3-oxobutanoic acid. L-Threonine + NAD+ <=> L-2-Amino-3-oxobutanoic acid + NADH + H+ (R01465, EC 1.1.1.103). Catalysed by threonine 3-dehydrogenase: tdh (LA76x_3849).
- L-Aspartate <=> D-Aspartate (R00491, EC 5.1.1.13). Catalysed by aspartate racemase: LA76x_1428.
- Acetate <=> Acetyl adenylate. ATP + Acetate <=> Diphosphate + Acetyl adenylate (R00316, EC 6.2.1.1). Catalysed by acetyl-CoA synthetase: acs.
- Acetyl adenylate <=> Acetyl-CoA. Acetyl adenylate + CoA <=> AMP + Acetyl-CoA (R00236, EC 6.2.1.1). Catalysed by acetyl-CoA synthetase: acs.
- Acetyl phosphate <=> Acetate. Acetyl phosphate + H2O <=> Acetate + Orthophosphate (R00317, EC 3.6.1.7). Catalysed by acylphosphatase: LA76x_3969.
- Pyruvate <=> Acetyl-CoA. Pyruvate + CoA + NAD+ <=> Acetyl-CoA + CO2 + NADH + H+ (R00209, EC 1.2.1.104). Catalysed by pyruvate dehydrogenase E1 component: aceE (LA76x_4505); dihydrolipoyl dehydrogenase: lpdA; pyruvate dehydrogenase E2 component (dihydrolipoyllysine-residue acetyltransferase): aceF (LA76x_4396).
- Pyruvate <=> L-Cysteine. L-Cysteine + H2O <=> Hydrogen sulfide + Pyruvate + Ammonia (R00782, EC 4.4.1.1). Catalysed by cystathionine gamma-lyase: LA76x_1070.
- L-Cystine <=> Thiocysteine. L-Cystine + H2O <=> Pyruvate + Ammonia + Thiocysteine (R02408, EC 4.4.1.1). Catalysed by cystathionine gamma-lyase: LA76x_1070.
- L-Cysteate <=> 3-Sulfopyruvate. L-Cysteate + 2-Oxoglutarate <=> 3-Sulfopyruvate + L-Glutamate (R02433, EC 2.6.1.1). Catalysed by aspartate aminotransferase: LA76x_3890.
- D-Alanine <=> D-Alanyl-D-alanine. ATP + 2 D-Alanine <=> ADP + Orthophosphate + D-Alanyl-D-alanine (R01150, EC 6.3.2.4). Catalysed by D-alanine-D-alanine ligase: ddl (LA76x_1176).
- Pyruvate <=> Mercaptopyruvate. Mercaptopyruvate + Thioredoxin <=> Hydrogen sulfide + Pyruvate + Thioredoxin disulfide (R03105, EC 2.8.1.2). Catalysed by thiosulfate/3-mercaptopyruvate sulfurtransferase: LA76x_1972.
- L-Cysteine <=> D-Cysteine (R00903, EC 5.1.1.10). Catalysed by amino-acid racemase: LA76x_0057.
- 3-Sulfinylpyruvate <=> 3-Sulfino-L-alanine. 3-Sulfino-L-alanine + 2-Oxoglutarate <=> 3-Sulfinylpyruvate + L-Glutamate (R02619, EC 2.6.1.1). Catalysed by aspartate aminotransferase: LA76x_3890.
- Taurine <=> Sulfoacetaldehyde. Taurine + 2-Oxoglutarate <=> Sulfoacetaldehyde + L-Glutamate (R01684, EC 2.6.1.55). Catalysed by taurine---2-oxoglutarate transaminase: LA76x_4366.
- Mercaptopyruvate <=> L-Cysteine. L-Cysteine + 2-Oxoglutarate <=> Mercaptopyruvate + Glutamate (R00896, EC 2.6.1.1). Catalysed by aspartate aminotransferase: LA76x_3890.
- Phosphoenolpyruvate <=> Pyruvate. Nucleoside triphosphate + Pyruvate <=> NDP + Phosphoenolpyruvate (R02320, EC 2.7.1.40). Catalysed by pyruvate kinase: pyk.
- 2-Oxoglutarate <=> Succinyl-CoA. 2-Oxoglutarate + CoA + NAD+ <=> Succinyl-CoA + CO2 + NADH + H+ (R08549, EC 1.2.1.105). Catalysed by 2-oxoglutarate dehydrogenase E1 component: sucA; dihydrolipoyl dehydrogenase: lpdA; 2-oxoglutarate dehydrogenase E2 component (dihydrolipoamide succinyltransferase): sucB.
- D-Glutamate <=> D-Glutamine. D-Glutamine + H2O <=> D-Glutamate + Ammonia (R01579, EC 3.5.1.2). Catalysed by glutaminase: glsA.
- L-Glutamine <=> D-Glutamine (R00579, EC 5.1.1.10). Catalysed by amino-acid racemase: LA76x_0057.
- 5'-Methylthioadenosine <=> 5'-S-Methyl-5'-thioinosine. 5'-Methylthioadenosine + H2O <=> 5'-S-Methyl-5'-thioinosine + Ammonia (R09660, EC 3.5.4.31). Catalysed by 5-methylthioadenosine/S-adenosylhomocysteine deaminase: LA76x_3295.
- 5'-S-Methyl-5'-thioinosine <=> S-Methyl-5-thio-D-ribose 1-phosphate. 5'-S-Methyl-5'-thioinosine + Orthophosphate <=> Hypoxanthine + S-Methyl-5-thio-D-ribose 1-phosphate (R09668, EC 2.4.2.44). Catalysed by 5'-methylthioinosine phosphorylase: LA76x_3472.
- 2-Methylpropanoyl-CoA <=> 2-Methylprop-2-enoyl-CoA. 2-Methylpropanoyl-CoA + Acceptor <=> 2-Methylprop-2-enoyl-CoA + Reduced acceptor (R02661, EC 1.3.8.7). Catalysed by acyl-CoA dehydrogenase: LA76x_2756.
- 2-Methylprop-2-enoyl-CoA <=> (S)-3-Hydroxyisobutyryl-CoA. 2-Methylprop-2-enoyl-CoA + H2O <=> (S)-3-Hydroxyisobutyryl-CoA (R04224, EC 4.2.1.17). Catalysed by 3-hydroxyacyl-CoA dehydrogenase / enoyl-CoA hydratase / 3-hydroxybutyryl-CoA epimerase: LA76x_3491.
- (S)-3-Hydroxyisobutyrate <=> (S)-Methylmalonate semialdehyde. (S)-3-Hydroxyisobutyrate + NAD+ <=> (S)-Methylmalonate semialdehyde + NADH + H+ (R05066, EC 1.1.1.31). Catalysed by 3-hydroxyisobutyrate dehydrogenase: mmsB (LA76x_3380).
- (S)-Methylmalonate semialdehyde <=> Propanoyl-CoA. (S)-Methylmalonate semialdehyde + CoA + NAD+ <=> Propanoyl-CoA + CO2 + NADH + H+ (R00935, EC 1.2.1.27). Catalysed by malonate-semialdehyde dehydrogenase (acetylating) / methylmalonate-semialdehyde dehydrogenase: mmsA.
- 2-Methylpropanoyl-CoA <=> [Dihydrolipoyllysine-residue (2-methylpropanoyl)transferase] S-(2-methylpropanoyl)dihydrolipoyllysine. 2-Methylpropanoyl-CoA + Enzyme N6-(dihydrolipoyl)lysine <=> CoA + [Dihydrolipoyllysine-residue (2-methylpropanoyl)transferase] S-(2-methylpropanoyl)dihydrolipoyllysine (R02662, EC 2.3.1.168). Catalysed by 2-oxoisovalerate dehydrogenase E2 component (dihydrolipoyl transacylase): LA76x_1007.
- (9Z,12Z,15Z)-Octadecatrienoic acid <=> Phosphatidylcholine. Phosphatidylcholine + H2O <=> 1-Acyl-sn-glycero-3-phosphocholine + (9Z,12Z,15Z)-Octadecatrienoic acid (R07859, EC 3.1.1.4). Catalysed by phospholipase A1/A2: LA76x_2176.
- (9Z,12Z,15Z)-Octadecatrienoic acid <=> Phosphatidylcholine. Phosphatidylcholine + H2O <=> 2-Acyl-sn-glycero-3-phosphocholine + (9Z,12Z,15Z)-Octadecatrienoic acid (R07860, EC 3.1.1.32). Catalysed by phospholipase A1/A2: LA76x_2176.
- D-Phenylalanine <=> Phenylpyruvate. D-Phenylalanine + H2O + Quinone <=> Phenylpyruvate + Ammonia + Hydroquinone (R01374, EC 1.4.5.1). Catalysed by D-amino-acid dehydrogenase: LA76x_3718.
- Phenylpyruvate <=> 2-Hydroxyphenylacetate. Phenylpyruvate + Oxygen <=> 2-Hydroxyphenylacetate + CO2 (R01372, EC 1.13.11.27). Catalysed by 4-hydroxyphenylpyruvate dioxygenase: hppD.
- 2-Phenylacetamide <=> Phenylacetic acid. 2-Phenylacetamide + H2O <=> Phenylacetic acid + Ammonia (R02540, EC 3.5.1.4). Catalysed by amidase: LA76x_0197, pam (LA76x_3899).
- Phenylacetic acid <=> Phenylacetaldehyde. Phenylacetaldehyde + NAD+ + H2O <=> Phenylacetic acid + NADH + H+ (R02536, EC 1.2.1.39). Catalysed by phenylacetaldehyde dehydrogenase: LA76x_5098.
- 3-Fumarylpyruvate <=> Fumarate + Pyruvate. 3-Fumarylpyruvate + H2O <=> Fumarate + Pyruvate (R01085, EC 3.7.1.20). Catalysed by fumarylpyruvate hydrolase: LA76x_1380.
- L-Phenylalanine <=> 2-Phenylacetamide. L-Phenylalanine + Oxygen <=> 2-Phenylacetamide + CO2 (R00698, EC 1.11.1.21). Catalysed by catalase-peroxidase: katG (LA76x_2024).
- L-Phenylalanine <=> L-Tyrosine. Tetrahydrobiopterin + L-Phenylalanine + Oxygen <=> Dihydrobiopterin + L-Tyrosine + H2O (R01795, EC 1.14.16.1). Catalysed by phenylalanine-4-hydroxylase: phhA (LA76x_0054).
- L-Tyrosine + 3,4-Dihydroxy-L-phenylalanine <=> Dopaquinone. 3,4-Dihydroxy-L-phenylalanine + L-Tyrosine + Oxygen <=> Dopaquinone + 3,4-Dihydroxy-L-phenylalanine + H2O (R02078, EC 1.14.18.1). Catalysed by tyrosinase: LA76x_3129.
- 4-Hydroxyphenylacetaldehyde <=> 4-Hydroxyphenylacetate. 4-Hydroxyphenylacetaldehyde + NAD+ + H2O <=> 4-Hydroxyphenylacetate + NADH + H+ (R02695, EC 1.2.1.39). Catalysed by phenylacetaldehyde dehydrogenase: LA76x_5098.
- Mandelonitrile <=> Prunasin. Prunasin + H2O <=> Mandelonitrile + D-Glucose (R02558, EC 3.2.1.21). Catalysed by beta-glucosidase: exoP (LA76x_4814); beta-glucosidase: LA76x_2450.
- Prunasin <=> Amygdalin. Prunasin + D-Glucose <=> Amygdalin + H2O (R02985, EC 3.2.1.21). Catalysed by beta-glucosidase: exoP; beta-glucosidase: LA76x_2450.
- Quercetin <=> Isoquercitrin. Isoquercitrin + H2O <=> Quercetin + beta-D-Glucose (R13065, EC 3.2.1.21). Catalysed by beta-glucosidase: exoP; beta-glucosidase: LA76x_2450.
- 4-Coumaryl alcohol <=> p-Hydroxyphenyl lignin (R04007, EC 1.11.1.21). Catalysed by catalase-peroxidase: katG.
- Coniferyl alcohol <=> Guaiacyl lignin (R02596, EC 1.11.1.21). Catalysed by catalase-peroxidase: katG.
- Sinapyl alcohol <=> Syringyl lignin (R03919, EC 1.11.1.21). Catalysed by catalase-peroxidase: katG.
- Itaconate <=> Itaconyl-CoA. ATP + Itaconate + CoA <=> ADP + Orthophosphate + Itaconyl-CoA (R02404, EC 6.2.1.5). Catalysed by succinyl-CoA synthetase alpha subunit: sucD; succinyl-CoA synthetase beta subunit: sucC.
- 2-Aminomuconate <=> gamma-Oxalocrotonate. 2-Aminomuconate + H2O <=> gamma-Oxalocrotonate + Ammonia (R03887, EC 3.5.99.5). Catalysed by 2-aminomuconate deaminase: amnD (LA76x_2546).
- D-Fructose 6-phosphate <=> D-Fructose 1,6-bisphosphate. Diphosphate + D-Fructose 6-phosphate <=> Orthophosphate + D-Fructose 1,6-bisphosphate (R00764, EC 2.7.1.90). Catalysed by ATP-dependent phosphofructokinase / diphosphate-dependent phosphofructokinase: LA76x_4220.
- GTP <=> GMP. GTP + H2O <=> GMP + Diphosphate (R00426, EC 3.6.1.9). Catalysed by nucleoside triphosphate diphosphatase: mazG.
- GTP <=> Guanosine 3'-diphosphate 5'-triphosphate. ATP + GTP <=> AMP + Guanosine 3'-diphosphate 5'-triphosphate (R00429, EC 2.7.6.5). Catalysed by GTP pyrophosphokinase: LA76x_4088; GTP diphosphokinase / guanosine-3',5'-bis(diphosphate) 3'-diphosphatase: hddC3 (LA76x_0924), spoT (LA76x_4171).
- Guanosine 3'-diphosphate 5'-triphosphate <=> Guanosine 3',5'-bis(diphosphate). Guanosine 3'-diphosphate 5'-triphosphate + H2O <=> Guanosine 3',5'-bis(diphosphate) + Orthophosphate (R03409, EC 3.6.1.11, 3.6.1.40). Catalysed by exopolyphosphatase / guanosine-5'-triphosphate,3'-diphosphate pyrophosphatase: LA76x_3557.
- Guanosine 3',5'-bis(diphosphate) <=> GDP. Guanosine 3',5'-bis(diphosphate) + H2O <=> GDP + Diphosphate (R00336, EC 3.1.7.2). Catalysed by GTP diphosphokinase / guanosine-3',5'-bis(diphosphate) 3'-diphosphatase: hddC3, spoT.
- GDP <=> GTP. GTP + Pyruvate <=> GDP + Phosphoenolpyruvate (R00430, EC 2.7.1.40). Catalysed by pyruvate kinase: pyk.
- Guanine <=> GMP. GMP + Diphosphate <=> Guanine + 5-Phospho-alpha-D-ribose 1-diphosphate (R01229, EC 2.4.2.8). Catalysed by hypoxanthine phosphoribosyltransferase: LA76x_3473.
- Xanthine <=> Xanthosine 5'-phosphate. Xanthosine 5'-phosphate + Diphosphate <=> Xanthine + 5-Phospho-alpha-D-ribose 1-diphosphate (R02142, EC 2.4.2.8). Catalysed by hypoxanthine phosphoribosyltransferase: LA76x_3473.
- Xanthosine 5'-phosphate <=> Xanthosine. Xanthosine 5'-phosphate + H2O <=> Xanthosine + Orthophosphate (R02719, EC 3.1.3.5). Catalysed by 5'-nucleotidase: LA76x_2534; 5'/3'-nucleotidase: surE.
- dGTP <=> dGMP. dGTP + H2O <=> dGMP + Diphosphate (R01855, EC 3.6.1.-). Catalysed by XTP/dITP diphosphohydrolase: rdgB (LA76x_4179).
- Deoxyguanosine <=> dGMP. dGMP + H2O <=> Deoxyguanosine + Orthophosphate (R01968, EC 3.1.3.5). Catalysed by 5'-nucleotidase: LA76x_2534; 5'/3'-nucleotidase: surE.
- Dihydrofolate <=> Folate. Dihydrofolate + NAD+ <=> Folate + NADH + H+ (R02235, EC 1.5.1.3). Catalysed by dihydrofolate reductase: dhfrIII.
- Folate <=> Tetrahydrofolate. Tetrahydrofolate + 2 NAD+ <=> Folate + 2 NADH + 2 H+ (R00937, EC 1.5.1.3). Catalysed by dihydrofolate reductase: dhfrIII.
- Folinic acid <=> 5,10-Methenyltetrahydrofolate. ATP + Folinic acid + H+ <=> ADP + Orthophosphate + 5,10-Methenyltetrahydrofolate (R02301, EC 6.3.3.2). Catalysed by 5-formyltetrahydrofolate cyclo-ligase: LA76x_4194.
- Tetrahydrofolate <=> 10-Formyltetrahydrofolate. L-Methionyl-tRNA + 10-Formyltetrahydrofolate <=> Tetrahydrofolate + N-Formylmethionyl-tRNA (R03940, EC 2.1.2.9). Catalysed by methionyl-tRNA formyltransferase: fmt (LA76x_0364).
- Tetrahydrofolate <=> 5,10-Methenyltetrahydrofolate. 5'-Phosphoribosylglycinamide + 5,10-Methenyltetrahydrofolate + H2O <=> 5'-Phosphoribosyl-N-formylglycinamide + Tetrahydrofolate (R04326, EC 2.1.2.2). Catalysed by phosphoribosylglycinamide formyltransferase 1: purN.
- Folate <=> Tetrahydrofolate. Tetrahydrofolate + 2 NADP+ <=> Folate + 2 NADPH + 2 H+ (R00940, EC 1.5.1.3). Catalysed by dihydrofolate reductase: dhfrIII.
- Dihydrofolate <=> Folate. Dihydrofolate + NADP+ <=> Folate + NADPH + H+ (R02236, EC 1.5.1.3). Catalysed by dihydrofolate reductase: dhfrIII.
- Thiosulfate <=> Sulfite. Thiosulfate + Cyanide ion <=> Sulfite + Thiocyanate (R01931, EC 2.8.1.1). Catalysed by thiosulfate/3-mercaptopyruvate sulfurtransferase: LA76x_1972.
- P1,P4-Bis(5'-adenosyl)tetraphosphate <=> ADP. P1,P4-Bis(5'-adenosyl)tetraphosphate + H2O <=> 2 ADP (R00125, EC 3.6.1.41). Catalysed by bis(5'-nucleosyl)-tetraphosphatase (symmetrical): LA76x_4043.
- AMP <=> Adenine. AMP + H2O <=> Adenine + D-Ribose 5-phosphate (R00182, EC 3.2.2.4). Catalysed by AMP nucleosidase: LA76x_4527; pyrimidine/purine-5'-nucleotide nucleosidase: LA76x_1734.
- AMP <=> Adenosine. ATP + Adenosine <=> ADP + AMP (R00185, EC 2.7.1.20). Catalysed by adenosine kinase: LA76x_0828.
- Adenosine <=> Adenine. Adenosine + Orthophosphate <=> Adenine + alpha-D-Ribose 1-phosphate (R01561, EC 2.4.2.1). Catalysed by purine-nucleoside/S-methyl-5'-thioadenosine phosphorylase / adenosine deaminase: LA76x_1208.
- AMP <=> Adenine. AMP + Diphosphate <=> Adenine + 5-Phospho-alpha-D-ribose 1-diphosphate (R00190, EC 2.4.2.7). Catalysed by adenine phosphoribosyltransferase: apt (LA76x_4019).
- ATP <=> AMP. ATP + H2O <=> AMP + Diphosphate (R00087, EC 3.6.1.9). Catalysed by nucleoside triphosphate diphosphatase: mazG.
- dATP <=> dADP. dATP + Pyruvate <=> dADP + Phosphoenolpyruvate (R01138, EC 2.7.1.40). Catalysed by pyruvate kinase: pyk.
- dADP <=> dAMP. ATP + dAMP <=> ADP + dADP (R01547, EC 2.7.4.3). Catalysed by adenylate kinase: adk.
- dAMP <=> Deoxyadenosine. dAMP + H2O <=> Deoxyadenosine + Orthophosphate (R02088, EC 3.1.3.5). Catalysed by 5'-nucleotidase: LA76x_2534; 5'/3'-nucleotidase: surE.
- Sulfite <=> Sulfate. Sulfite + Quinone + H2O <=> Sulfate + Hydroquinone (R11487, EC 1.8.5.6). Catalysed by sulfite dehydrogenase (quinone) subunit SoeA: LA76x_0801; sulfite dehydrogenase (quinone) subunit SoeB: nrfC (LA76x_0799); sulfite dehydrogenase (quinone) subunit SoeC: LA76x_0798.
- L-Methionine <=> L-Methionine S-oxide. L-Methionine + Thioredoxin disulfide + H2O <=> L-Methionine S-oxide + Thioredoxin (R02025, EC 1.8.4.14). Catalysed by L-methionine (R)-S-oxide reductase: LA76x_4350.
- Cob(I)yrinate a,c diamide <=> Adenosyl cobyrinate a,c diamide. Cob(I)yrinate a,c diamide + ATP <=> Adenosyl cobyrinate a,c diamide + Triphosphate (R05220, EC 2.5.1.17). Catalysed by cob(I)alamin adenosyltransferase: LA76x_4034; cob(I)alamin adenosyltransferase: cobO.
- 1-(5'-Phosphoribosyl)-5-amino-4-imidazolecarboxamide <=> 5-Amino-4-imidazolecarboxyamide. 1-(5'-Phosphoribosyl)-5-amino-4-imidazolecarboxamide + Diphosphate <=> 5-Amino-4-imidazolecarboxyamide + 5-Phospho-alpha-D-ribose 1-diphosphate (R04378, EC 2.4.2.7). Catalysed by adenine phosphoribosyltransferase: apt.
- IMP <=> Hypoxanthine. IMP + Diphosphate <=> Hypoxanthine + 5-Phospho-alpha-D-ribose 1-diphosphate (R01132, EC 2.4.2.8). Catalysed by hypoxanthine phosphoribosyltransferase: LA76x_3473.
- Dimethylallyl diphosphate <=> tRNA containing 6-isopentenyladenosine. Dimethylallyl diphosphate + tRNA adenine <=> Diphosphate + tRNA containing 6-isopentenyladenosine (R01122, EC 2.5.1.75). Catalysed by tRNA dimethylallyltransferase: miaA (LA76x_3682).
- 3-Methyl-2-oxobutanoic acid <=> L-Valine. L-Valine + Pyruvate <=> 3-Methyl-2-oxobutanoic acid + L-Alanine (R01215, EC 2.6.1.66). Catalysed by alanine-synthesizing transaminase: LA76x_4519.
- 3-Methyl-2-oxobutanoic acid <=> L-Valine. L-Valine + H2O + NAD+ <=> 3-Methyl-2-oxobutanoic acid + Ammonia + NADH + H+ (R01434, EC 1.4.1.9). Catalysed by leucine dehydrogenase: ldh (LA76x_3177).
- 3-Methyl-2-oxobutanoic acid <=> [Dihydrolipoyllysine-residue (2-methylpropanoyl)transferase] S-(2-methylpropanoyl)dihydrolipoyllysine. 3-Methyl-2-oxobutanoic acid + Enzyme N6-(lipoyl)lysine <=> [Dihydrolipoyllysine-residue (2-methylpropanoyl)transferase] S-(2-methylpropanoyl)dihydrolipoyllysine + CO2 (R01701, EC 1.2.4.4). Catalysed by 2-oxoisovalerate dehydrogenase E1 component subunit alpha: pdhA; 2-oxoisovalerate dehydrogenase E1 component subunit beta: LA76x_1008; 2-oxoisovalerate dehydrogenase E1 component: LA76x_2190.
- 2-Oxobutanoate <=> 2-(alpha-Hydroxypropyl)thiamine diphosphate. 2-Oxobutanoate + Thiamin diphosphate <=> 2-(alpha-Hydroxypropyl)thiamine diphosphate + CO2 (R10996, EC 1.2.4.4). Catalysed by 2-oxoisovalerate dehydrogenase E1 component subunit alpha: pdhA; 2-oxoisovalerate dehydrogenase E1 component subunit beta: LA76x_1008; 2-oxoisovalerate dehydrogenase E1 component: LA76x_2190.
- 2-(alpha-Hydroxypropyl)thiamine diphosphate <=> Enzyme N6-(S-propyldihydrolipoyl)lysine. 2-(alpha-Hydroxypropyl)thiamine diphosphate + Enzyme N6-(lipoyl)lysine <=> Enzyme N6-(S-propyldihydrolipoyl)lysine + Thiamin diphosphate (R10997, EC 1.2.4.4). Catalysed by 2-oxoisovalerate dehydrogenase E1 component subunit alpha: pdhA; 2-oxoisovalerate dehydrogenase E1 component subunit beta: LA76x_1008; 2-oxoisovalerate dehydrogenase E1 component: LA76x_2190.
